AGORA2 Streptococcus agalactiae CCUG 19094: Fatty acid biosynthesis
Organism: Streptococcus agalactiae CCUG 19094
3 reactions and 1 gene.

1. 3-Hydroxy-OPC4-CoA :NAD+ Oxidoreductase
   3-Hydroxy-OPC4-CoA + NAD+ <=> 3-Oxo-OPC4-CoA + H+ + NADH  (cytosol)
   Genes: SAG0051_RS118000

2. 3-Hydroxy-OPC6-CoA:NAD+ Oxidoreductase
   3-Hydroxy-OPC6-CoA + NAD+ <=> 3-Oxo-OPC6-CoA + H+ + NADH  (cytosol)
   Genes: SAG0051_RS118000

3. 3-Hydroxy-OPC8-CoA:NAD+ Oxidoreductase
   3-Hydroxy-OPC8-CoA + NAD+ <=> 3-Oxo-OPC8-CoA + H+ + NADH  (cytosol)
   Genes: SAG0051_RS118000